bin.2 (chinnyy/Gapseq_sponge_MAGs): Pyrimidine metabolism
Organism: an organism or community that the file does not name
16 reactions.
The model file names no subsystems; reactions are grouped by the subsystem or pathway that their identifiers have in BiGG, VMH, KEGG or MetaCyc, so a group may be only a fragment of its pathway.

reaction | equation | compartment | EC | gene rule | PMID
rxn00117_c0: ATP:UDP phosphotransferase | ATP + UDP <-> ADP + UTP | cytosol | 2.7.4.6 | - | -
rxn00410_c0: UTP:ammonia ligase(ADP-forming) | ATP + NH3 + UTP -> 2 H+ + Phosphate + ADP + CTP | cytosol | 6.3.4.2 | - | -
rxn00409_c0: ATP:CDP phosphotransferase | ATP + CDP <-> ADP + CTP | cytosol | 2.7.4.6 | - | -
rxn00364_c0: ATP:CMP phosphotransferase | H+ + ATP + CMP -> ADP + CDP | cytosol | 2.7.4.14, 2.7.4.25 | - | -
rxn01018_c0: Carbamoyl-phosphate:L-aspartate carbamoyltransferase | Carbamoylphosphate + L-Aspartate <-> H+ + Phosphate + N-Carbamoyl-L-aspartate | cytosol | 2.1.3.2 | - | -
rxn01465_c0: (S)-Dihydroorotate amidohydrolase | H2O + S-Dihydroorotate <-> H+ + N-Carbamoyl-L-aspartate | cytosol | 3.5.2.3 | - | -
rxn01517_c0: ATP:dUMP phosphotransferase | H+ + ATP + dUMP <-> ADP + dUDP | cytosol | 2.7.4.12, 2.7.4.13, 2.7.4.9 | - | -
rxn01673_c0: ATP:dCDP phosphotransferase | ATP + dCDP <-> ADP + dCTP | cytosol | 2.7.4.6 | - | -
rxn04464_c0: 5,10-methylenetetrahydrofolate,NADPH:dUMP C-methyltransferase | 5-10-Methylenetetrahydrofolate + dUMP + FADH2 -> H+ + Tetrahydrofolate + FAD + dTMP | cytosol | 2.1.1.148 | - | -
rxn01513_c0: ATP:dTMP phosphotransferase | H+ + ATP + dTMP <-> ADP + dTDP | cytosol | 2.7.4.12, 2.7.4.13, 2.7.4.9 | - | -
rxn01512_c0: ATP:dTDP phosphotransferase | ATP + dTDP <-> ADP + TTP | cytosol | 2.7.4.6 | - | -
rxn13251_c0: Fumarate dependent DHORD | Fumarate + S-Dihydroorotate -> Succinate + Orotate | cytosol | 1.3.98.1, 1.3.3.1 | - | -
rxn01362_c0: Orotidine-5'-phosphate:diphosphate phospho-alpha-D-ribosyl-transferase | PRPP + Orotate -> H+ + PPi + Orotidylic acid | cytosol | 2.4.2.10 | - | -
rxn00710_c0: orotidine-5'-phosphate carboxy-lyase (UMP-forming) | H+ + Orotidylic acid -> CO2 + UMP | cytosol | 4.1.1.23 | - | -
rxn00119_c0: ATP:UMP phosphotransferase | H+ + ATP + UMP <-> UDP + ADP | cytosol | 2.7.4.22, 2.7.4.14, 2.7.4.5 | - | -
rxn01521_c0: 2'-Deoxyuridine 5'-monophosphate phosphohydrolase | H2O + dUMP -> Phosphate + Deoxyuridine | cytosol | 3.1.3.5 | - | -